Path2Models BMID000000141742: Glutathione metabolism
Organism: Escherichia coli O157:H7 (strain EC4115 / EHEC)
22 reactions and 32 genes.
The model assigns no subsystems; reactions are grouped by the KEGG pathway of their KEGG reaction, so a group may be only a fragment of its pathway. Arrows are two-way because the pipeline did not curate directions.

1. D-glucose-6-phosphate:NADP+ 1-oxidoreductase (MNXR2456_i), EC 1.1.1.49
   H(+) + 6-O-phosphono-D-glucono-1,5-lactone + NADPH ⇌ NADP(+) + beta-D-glucose 6-phosphate(2-)  (intracellular)
   Genes: ECH74115_2587 or MetaCyc_GHOB_2581_MONOMER
   KEGG R00835, R02736

2. 6-phospho-D-gluconate:NADP+ 2-oxidoreductase (decarboxylating) (MNXR2793_i), EC 1.1.1.-, 1.1.1.44
   CO(2) + D-ribulose 5-phosphate(2-) + NADPH ⇌ 6-phosphonatooxy-D-gluconate + NADP(+)  (intracellular)
   Genes: ECH74115_2962 or MetaCyc_GHOB_2955_MONOMER
   KEGG R01528

3. Isocitrate:NADP+ oxidoreductase (decarboxylating) (MNXR31729_i), EC 1.1.1.42
   CO(2) + 2-oxoglutarate + NADPH ⇌ NADP(+) + isocitrate(3-)  (intracellular)
   Genes: ECH74115_1598
   KEGG R00267

4. glutathione:NADP+ oxidoreductase (MNXR2826_i), EC 1.6.4.2, 1.8.1.7
   H(+) + glutathione disulfide(2-) + NADPH ⇌ NADP(+) + 2 glutathione  (intracellular)
   Genes: ECH74115_4847 or MetaCyc_GHOB_4828_MONOMER
   KEGG R00115

5. glutathione:hydrogen-peroxide oxidoreductase (MNXR2828_i), EC 1.11.1.9
   hydrogen peroxide + 2 glutathione ⇌ glutathione disulfide(2-) + 2 H2O  (intracellular)
   Genes: ECH74115_2428 or MetaCyc_GHOB_2423_MONOMER
   KEGG R00274

6. glutathione:lipid-hydroperoxide oxidoreductase (MNXR59453_i), EC 1.11.1.12
   lipid + glutathione disulfide(2-) + 2 H2O ⇌ alkyl hydroperoxide + 2 glutathione  (intracellular)
   Genes: MetaCyc_GHOB_2423_MONOMER
   KEGG R03167

7. gamma-L-glutamyl-L-cysteine:glycine ligase (ADP-forming) (MNXR2832_i), EC 6.3.2.3
   H(+) + glutathione + ADP + phosphate ⇌ glycine + ATP + L-gamma-glutamyl-L-cysteinate(1-)  (intracellular)
   Genes: ECH74115_4250 or MetaCyc_GHOB_4237_MONOMER
   KEGG R00497

8. L-glutamate:L-cysteine gamma-ligase (ADP-forming) (MNXR32879_i), EC 6.3.2.2
   H(+) + L-gamma-glutamyl-L-cysteinate(1-) + ADP + phosphate ⇌ ATP + L-cysteine zwitterion + L-glutamate  (intracellular)
   Genes: ECH74115_3934 or MetaCyc_GHOB_3921_MONOMER
   KEGG R00894

9. L-cysteinylglycine dipeptidase (MNXR718_i), EC 3.4.11.1, 3.4.11.2, 3.4.11.23, 3.4.13.-, 3.4.13.18, 3.4.13.3
   H2O + L-cysteinylglycine ⇌ glycine + L-cysteine zwitterion  (intracellular)
   Genes: ECH74115_1094 or ECH74115_5781 or ECH74115_3754 or ECH74115_0282 or MetaCyc_GHOB_3745_MONOMER
   KEGG R00899

10. R04951 (MNXR15854_i), EC 3.4.11.1, 3.4.11.2, 3.4.11.23, 3.4.13.-
   H2O + R-S-Cysteinylglycine ⇌ S-alkyl-L-cysteine + glycine  (intracellular)
   Genes: ECH74115_1094 or ECH74115_5781 or ECH74115_3754 or ECH74115_0282
   KEGG R04951

11. (5-Glutamyl)-peptide:amino-acid 5-glutamyltransferase (MNXR48635_i), EC 2.3.2.2
   H2O + R-S-Glutathione ⇌ H(+) + R-S-Cysteinylglycine + L-glutamate  (intracellular)
   Genes: ECH74115_4761
   KEGG R03916

12. glutathione gamma-glutamylaminopeptidase (MNXR31648_i), EC 2.3.2.2, 3.4.11.4, 3.4.19.13
   H2O + glutathione ⇌ L-cysteinylglycine + L-glutamate  (intracellular)
   Genes: ECH74115_4761
   KEGG R00494

13. glutathione:L-amino-acid 5-glutamyltransferase (MNXR54737_i), EC 2.3.2.2
   H(+) + an L-amino acid + glutathione ⇌ 5-L-glutamyl amino acid + L-cysteinylglycine  (intracellular)
   Genes: ECH74115_4761 or MetaCyc_GHOB_4742_MONOMER
   KEGG R01262

14. (5-L-Glutamyl)-L-amino-acid 5-glutamyltransferase (cyclizing) (MNXR54280_i), EC 2.3.2.4
   H(+) + an L-amino acid + 5-oxo-L-prolinate ⇌ 5-L-glutamyl amino acid  (intracellular)
   KEGG R03749

15. 5-oxo-L-proline amidohydrolase (ATP-hydrolysing) (MNXR33124_i), EC 3.5.2.9
   2 H2O + ATP + 5-oxo-L-prolinate ⇌ H(+) + ADP + L-glutamate + phosphate  (intracellular)
   KEGG R00251

16. RX:glutathione R-transferase (MNXR51629_i), EC 2.5.1.18
   hexyl group + R-S-Glutathione ⇌ glutathione + RX  (intracellular)
   Genes: ECH74115_2347 or ECH74115_3442
   KEGG R03522

17. gamma-L-glutamyl-L-cysteinyl-glycine:spermidine ligase (ADP-forming) (MNXR2823_i), EC 6.3.1.8, 6.3.1.9
   H(+) + glutathionylspermidinium(2+) + ADP + phosphate ⇌ spermidine(3+) + ATP + glutathione  (intracellular)
   Genes: ECH74115_4300 or MetaCyc_GHOB_4338_MONOMER or MetaCyc_GHOB_5676_MONOMER
   KEGG R01917

18. gamma-L-glutamyl-L-cysteinyl-glycine:spermidine amidase (MNXR2822_i), EC 3.5.1.-, 3.5.1.78
   spermidine(3+) + glutathione ⇌ glutathionylspermidinium(2+) + H2O  (intracellular)
   Genes: ECH74115_4300 or MetaCyc_GHOB_4287_MONOMER
   KEGG R01918

19. S-adenosylmethioninamine:putrescine 3-aminopropyltransferase (MNXR4892_i), EC 2.5.1.16
   H(+) + spermidine(3+) + 5'-S-methyl-5'-thioadenosine ⇌ putrescine + S-adenosylmethioninaminium  (intracellular)
   Genes: ECH74115_0128 or MetaCyc_GHOB_125_MONOMER
   KEGG R01920

20. S-adenosylmethioninamine:spermidine 3-aminopropyltransferase (MNXR4895_i), EC 2.5.1.16, 2.5.1.22
   H(+) + 5'-S-methyl-5'-thioadenosine + spermine(4+) ⇌ spermidine(3+) + S-adenosylmethioninaminium  (intracellular)
   Genes: ECH74115_0128
   KEGG R02869

21. S-adenosylmethioninamine:cadaverine 3-aminopropyltransferase (MNXR60752_i), EC 2.5.1.16
   H(+) + 5'-S-methyl-5'-thioadenosine + aminopropylcadaverine ⇌ S-adenosylmethioninaminium + cadaverine  (intracellular)
   Genes: ECH74115_0128
   KEGG R08359

22. L-ornithine carboxy-lyase (putrescine-forming) (MNXR3986_i), EC 4.1.1.17
   H(+) + L-ornithinium(1+) ⇌ putrescine + CO(2)  (intracellular)
   Genes: ECH74115_0785 or ECH74115_4269 or MetaCyc_GHOB_781_MONOMER or MetaCyc_GHOB_4256_MONOMER
   KEGG R00670

Genes: ECH74115_2962, MetaCyc_GHOB_2955_MONOMER, ECH74115_2587, MetaCyc_GHOB_2581_MONOMER, ECH74115_0128, MetaCyc_GHOB_125_MONOMER, ECH74115_0785, ECH74115_4269, MetaCyc_GHOB_781_MONOMER, MetaCyc_GHOB_4256_MONOMER, ECH74115_1094, ECH74115_5781, ECH74115_3754, ECH74115_0282, ECH74115_4761, ECH74115_2428, MetaCyc_GHOB_2423_MONOMER, ECH74115_1598, ECH74115_4250, MetaCyc_GHOB_4237_MONOMER, ECH74115_3934, MetaCyc_GHOB_3921_MONOMER, MetaCyc_GHOB_3745_MONOMER, MetaCyc_GHOB_4742_MONOMER, ECH74115_2347, ECH74115_3442, ECH74115_4300, MetaCyc_GHOB_4338_MONOMER, MetaCyc_GHOB_5676_MONOMER, MetaCyc_GHOB_4287_MONOMER, ECH74115_4847, MetaCyc_GHOB_4828_MONOMER